Pathway: Nonribosomal peptide structures - Tetragenococcus halophilus YJ1
KEGG pathway tey01054
Organism: Tetragenococcus halophilus YJ1 (Prokaryotes > Bacteria > Bacilli > Tetragenococcus)
Derived from the reference map by orthology, which does not show that the pathway is active here.
Class: Metabolism > Metabolism of terpenoids and polyketides

Genes:
* GLW17_00365: amino acid racemase [K01779; EC 5.1.1.13]
